One subsystem of 47678.0 (lanl/friendlyNets), a genome-scale metabolic model of Bacteroides caccae: 10 reactions and 14 genes.
The model file names no subsystems; reactions are grouped by the subsystem or pathway that their identifiers have in BiGG, VMH, KEGG or MetaCyc, so a group may be only a fragment of its pathway.

- D-Tagatose 6-phosphate + ATP → D-Tagatose 1,6-biphosphate + ADP + H+ in the cytosol. ATP:D-tagatose-6-phosphate 1-phosphotransferase (EC 2.7.1.11, 2.7.1.144, 2.7.1.56), encoded by QQT79079.1 or QQT78213.1.
- UDP-glucose ⇌ UDP-galactose in the cytosol. UDPglucose 4-epimerase (EC 5.1.3.2), encoded by QQT76776.1 or QQT79016.1 or QQT76791.1.
- UDP-galactose ⇌ UDP-D-galacto-1,4-furanose in the cytosol. UDP-D-galactopyranose furanomutase (EC 5.4.99.9), encoded by QQT79784.1 or QQT76612.1 or QQT78193.1.
- Dulcose + Protein N-pros-phosphohistidine ⇌ Protein histidine + Galactitol 1-phosphate in the cytosol. Protein-N(pai)-phosphohistidine:sugar N(pai)-phosphotransferase (EC 2.7.1.69), encoded by QQT77715.1.
- N-Acetyl-D-galactosamine 6-phosphate + H2O ⇌ D-Galactosamine 6-phosphate + Acetate in the cytosol. N-Acetyl-D-galactosamine 6-phosphate amidohydrolase (EC 3.5.1.25), encoded by QQT76722.1 or QQT76723.1.
- Stachyose + H2O → Galactose + Melitose in the cytosol. a-galactosidase (stachyose) (EC 3.2.1.22), encoded by QQT78363.1 or QQT78144.1.
- Melibiose + H2O ⇌ D-Glucose + Galactose in the cytosol. melibiose galactohydrolase (EC 3.2.1.22), encoded by QQT78363.1 or QQT78144.1.
- ATP + Galactose → D-Galactose 1-phosphate + ADP + H+ in the cytosol. ATP:D-galactose 1-phosphotransferase (EC 2.7.1.6), encoded by QQT77108.1.
- Melitose + H2O → Sucrose + Galactose in the cytosol. Raffinose galactohydrolase (EC 3.2.1.22), encoded by QQT78363.1 or QQT78144.1.
- Manninotriose + H2O → Galactose + Melibiose in the cytosol. rxn03838 (EC 3.2.1.22), encoded by QQT78363.1 or QQT78144.1.

Genes: QQT79079.1, QQT78213.1, QQT76776.1, QQT79016.1, QQT76791.1, QQT79784.1, QQT76612.1, QQT78193.1, QQT77715.1, QQT78363.1, QQT78144.1, QQT76722.1, QQT76723.1, QQT77108.1

Subsystem: Galactose metabolism